Nucleotide metabolism - Aeoliella mucimassa
KEGG pathway amuc01232
Organism: Aeoliella mucimassa (Prokaryotes > Bacteria > Planctomycetota > Aeoliella)
The steps and any description are KEGG's general ones. This genome's genes are matched to them by orthology.
Only part of this genome's gene assignments is listed here.
Class: Pathway map

[Guanine ribonucleotide biosynthesis, IMP => GDP,GTP (module M00050, complete in this genome)]
Step 1: IMP => Xanthosine 5'-phosphate. IMP + NAD+ + H2O <=> Xanthosine 5'-phosphate + NADH + H+ (R01130, EC 1.1.1.205). Catalysed by IMP dehydrogenase: guaB (Pan181_13880).
Step 2: Xanthosine 5'-phosphate => GMP. ATP + Xanthosine 5'-phosphate + Ammonia <=> AMP + Diphosphate + GMP (R01230, EC 6.3.5.2). Catalysed by GMP synthase (glutamine-hydrolysing): guaA (Pan181_15940). Alternatively: ATP + Xanthosine 5'-phosphate + L-Glutamine + H2O <=> AMP + Diphosphate + GMP + L-Glutamate (R01231, EC 6.3.5.2). Catalysed by GMP synthase (glutamine-hydrolysing): guaA.
Step 3: GMP <=> GDP. ATP + GMP <=> ADP + GDP (R00332, EC 2.7.4.8). Catalysed by guanylate kinase: gmk (Pan181_40810).
Step 4: GDP <=> GTP. ATP + GDP <=> ADP + GTP (R00330, EC 2.7.4.6). Catalysed by nucleoside-diphosphate kinase: ndk (Pan181_30070).

[Pyrimidine ribonucleotide biosynthesis, UMP => UDP/UTP,CDP/CTP (module M00052, complete in this genome)]
Step 1: UMP <=> UDP. ATP + UMP <=> ADP + UDP (R00158, EC 2.7.4.22). Catalysed by uridylate kinase: pyrH (Pan181_01020).
Step 2: UDP <=> UTP. ATP + UDP <=> ADP + UTP (R00156, EC 2.7.4.6). Catalysed by nucleoside-diphosphate kinase: ndk.
Step 3: UTP => CTP. ATP + UTP + Ammonia <=> ADP + Orthophosphate + CTP (R00571, EC 6.3.4.2). Catalysed by CTP synthase: pyrG (Pan181_43070). Alternatively: ATP + UTP + L-Glutamine + H2O <=> ADP + Orthophosphate + CTP + L-Glutamate (R00573, EC 6.3.4.2). Catalysed by CTP synthase: pyrG.
Step 4: CTP <=> CDP. ATP + CDP <=> ADP + CTP (R00570, EC 2.7.4.6). Catalysed by nucleoside-diphosphate kinase: ndk.

[Adenine ribonucleotide biosynthesis, IMP => ADP,ATP (module M00049, complete in this genome)]
Step 1: IMP => N6-(1,2-Dicarboxyethyl)-AMP. GTP + IMP + L-Aspartate <=> GDP + Orthophosphate + N6-(1,2-Dicarboxyethyl)-AMP (R01135, EC 6.3.4.4). Catalysed by adenylosuccinate synthase: purA (Pan181_39590).
Step 2: N6-(1,2-Dicarboxyethyl)-AMP => AMP. N6-(1,2-Dicarboxyethyl)-AMP <=> Fumarate + AMP (R01083, EC 4.3.2.2). Catalysed by adenylosuccinate lyase: purB (Pan181_15250).
Step 3: AMP <=> ADP. ATP + AMP <=> 2 ADP (R00127, EC 2.7.4.3). Catalysed by adenylate kinase: adk (Pan181_44830).
Step 4: ADP <=> ATP. ATP + NDP <=> ADP + Nucleoside triphosphate (R00331, EC 2.7.4.6). Catalysed by nucleoside-diphosphate kinase: ndk.

[Deoxyribonucleotide biosynthesis, ADP/GDP/CDP/UDP => dATP/dGTP/dCTP/dUTP (module M00053, partly present)]
Step 1: ADP => dADP. dADP + Thioredoxin disulfide + H2O <=> Thioredoxin + ADP (R02017, EC 1.17.4.1). Catalysed by ribonucleoside-diphosphate reductase alpha chain: nrdJ (Pan181_02770).
Step 2: dADP <=> dATP. ATP + dADP <=> ADP + dATP (R01137, EC 2.7.4.6). Catalysed by nucleoside-diphosphate kinase: ndk.
Step 3: New starting compound: GDP => dGDP. dGDP + Thioredoxin disulfide + H2O <=> GDP + Thioredoxin (R02019, EC 1.17.4.1). Catalysed by ribonucleoside-diphosphate reductase alpha chain: nrdJ.
Step 4: dGDP <=> dGTP. ATP + dGDP <=> ADP + dGTP (R01857, EC 2.7.4.6). Catalysed by nucleoside-diphosphate kinase: ndk.
Step 5: New starting compound: CDP => dCDP. dCDP + Thioredoxin disulfide + H2O <=> Thioredoxin + CDP (R02024, EC 1.17.4.1). Catalysed by ribonucleoside-diphosphate reductase alpha chain: nrdJ.
Step 6: dCDP <=> dCTP. ATP + dCDP <=> ADP + dCTP (R02326, EC 2.7.4.6). Catalysed by nucleoside-diphosphate kinase: ndk.
Step 7: New starting compound: UDP <=> dUDP. dUDP + Thioredoxin disulfide + H2O <=> Thioredoxin + UDP (R02018, EC 1.17.4.1). Catalysed by ribonucleoside-diphosphate reductase alpha chain: nrdJ.
Step 8: dUDP <=> dUTP. ATP + dUDP <=> ADP + dUTP (R02331, EC 2.7.4.6). Catalysed by nucleoside-diphosphate kinase: ndk.

[Pyrimidine deoxyribonucleotide biosynthesis, UDP => dTTP (module M00938, partly present)]
Step 1: UDP <=> dUDP. Reaction R02018 (nrdJ), as in step 7 of module M00053.
Step 2: dUDP <=> dUTP. Reaction R02331 (ndk), as in step 8 of module M00053.
Step 3: dUTP => dUMP. Reaction R02100.
Step 4: dUMP => dTMP. dUMP + 5,10-Methylenetetrahydrofolate <=> Dihydrofolate + dTMP (R02101, EC 2.1.1.45). Catalysed by thymidylate synthase: thyA (Pan181_06610).
Step 5: dTMP => dTDP. ATP + dTMP <=> ADP + dTDP (R02094, EC 2.7.4.9). Catalysed by dTMP kinase: tmk (Pan181_47690).
Step 6: dTDP <=> dTTP. ATP + dTDP <=> ADP + dTTP (R02093, EC 2.7.4.6). Catalysed by nucleoside-diphosphate kinase: ndk.

[Guanine ribonucleotide degradation, GMP => Urate (module M00959, partly present)]
Step 1: GMP => Guanosine. GMP + H2O <=> Guanosine + Orthophosphate (R01227, EC 3.1.3.5). Catalysed by 5'-nucleotidase: yutF (Pan181_08390); 5'/3'-nucleotidase: surE (Pan181_15950).
Step 2: Guanosine <=> Guanine. Guanosine + Orthophosphate <=> Guanine + alpha-D-Ribose 1-phosphate (R02147, EC 2.4.2.1). Catalysed by purine-nucleoside phosphorylase: punA_1 (Pan181_11310), punA_2 (Pan181_11320).
Step 3: Guanine => Xanthine. Reaction R01676.
Step 4: Xanthine => Urate. Reaction R02103 or R02107.

[Further reactions]
  IMP => Inosine. IMP + H2O <=> Inosine + Orthophosphate (R01126, EC 3.1.3.5). Catalysed by 5'-nucleotidase: yutF; 5'/3'-nucleotidase: surE.
  AMP => Adenosine. AMP + H2O <=> Adenosine + Orthophosphate (R00183, EC 3.1.3.5). Catalysed by 5'-nucleotidase: yutF; 5'/3'-nucleotidase: surE.
  Inosine <=> Hypoxanthine. Inosine + Orthophosphate <=> Hypoxanthine + alpha-D-Ribose 1-phosphate (R01863, EC 2.4.2.1). Catalysed by purine-nucleoside phosphorylase: punA_1, punA_2.
  AMP => Adenine. AMP + H2O <=> Adenine + D-Ribose 5-phosphate (R00182, EC 3.2.2.4). Catalysed by AMP nucleosidase: amn (Pan181_16420).
  Adenine => Hypoxanthine. Adenine + H2O <=> Hypoxanthine + Ammonia (R01244, EC 3.5.4.2). Catalysed by adenine deaminase: adeC (Pan181_18310).
  Hypoxanthine => IMP. IMP + Diphosphate <=> Hypoxanthine + 5-Phospho-alpha-D-ribose 1-diphosphate (R01132, EC 2.4.2.8). Catalysed by hypoxanthine phosphoribosyltransferase: hpt (Pan181_18400).
  dGTP => Deoxyguanosine. dGTP + H2O <=> Deoxyguanosine + Triphosphate (R01856, EC 3.1.5.1). Catalysed by dGTPase: dgt_1 (Pan181_03830), dgt_2 (Pan181_50660).
  dGMP => Deoxyguanosine. dGMP + H2O <=> Deoxyguanosine + Orthophosphate (R01968, EC 3.1.3.5). Catalysed by 5'-nucleotidase: yutF; 5'/3'-nucleotidase: surE.
  Deoxyguanosine <=> Guanine. Deoxyguanosine + Orthophosphate <=> Guanine + 2-Deoxy-D-ribose 1-phosphate (R01969, EC 2.4.2.1). Catalysed by purine-nucleoside phosphorylase: punA_1, punA_2.
  Guanine => GMP. GMP + Diphosphate <=> Guanine + 5-Phospho-alpha-D-ribose 1-diphosphate (R01229, EC 2.4.2.8). Catalysed by hypoxanthine phosphoribosyltransferase: hpt.
  dGMP <=> dGDP. ATP + dGMP <=> ADP + dGDP (R02090, EC 2.7.4.8). Catalysed by guanylate kinase: gmk.
  Cytosine => Uracil. Cytosine + H2O <=> Uracil + Ammonia (R00974, EC 3.5.4.1). Catalysed by cytosine/creatinine deaminase: tadA_1 (Pan181_18350).
  Uracil => UMP. UMP + Diphosphate <=> Uracil + 5-Phospho-alpha-D-ribose 1-diphosphate (R00966, EC 2.4.2.9). Catalysed by uracil phosphoribosyltransferase: upp (Pan181_18420).
  UMP => Uridine. UMP + H2O <=> Uridine + Orthophosphate (R00963, EC 3.1.3.5). Catalysed by 5'-nucleotidase: yutF; 5'/3'-nucleotidase: surE.
  CMP => Cytidine. CMP + H2O <=> Cytidine + Orthophosphate (R00511, EC 3.1.3.5). Catalysed by 5'-nucleotidase: yutF; 5'/3'-nucleotidase: surE.
  CMP <=> CDP. ATP + CMP <=> ADP + CDP (R00512, EC 2.7.4.25). Catalysed by CMP/dCMP kinase: cmk (Pan181_46580).
  Cytidine => Uridine. Cytidine + H2O <=> Uridine + Ammonia (R01878, EC 3.5.4.5). Catalysed by cytidine deaminase: cdd (Pan181_16190).
  dUMP => dUDP. ATP + dUMP <=> ADP + dUDP (R02098, EC 2.7.4.9). Catalysed by dTMP kinase: tmk.
  dUMP => Deoxyuridine. dUMP + H2O <=> Deoxyuridine + Orthophosphate (R02102, EC 3.1.3.5). Catalysed by 5'-nucleotidase: yutF; 5'/3'-nucleotidase: surE.
  dCMP => Deoxycytidine. dCMP + H2O <=> Deoxycytidine + Orthophosphate (R01664, EC 3.1.3.5). Catalysed by 5'-nucleotidase: yutF; 5'/3'-nucleotidase: surE.
  dCMP <=> dCDP. ATP + dCMP <=> ADP + dCDP (R01665, EC 2.7.4.25). Catalysed by CMP/dCMP kinase: cmk.
  Deoxycytidine => Deoxyuridine. Deoxycytidine + H2O <=> Deoxyuridine + Ammonia (R02485, EC 3.5.4.5). Catalysed by cytidine deaminase: cdd.
  dCTP => dUTP. dCTP + H2O <=> dUTP + Ammonia (R02325, EC 3.5.4.13). Catalysed by dCTP deaminase: dcd (Pan181_33150).
  dTMP => Thymidine. dTMP + H2O <=> Thymidine + Orthophosphate (R01569, EC 3.1.3.5). Catalysed by 5'-nucleotidase: yutF; 5'/3'-nucleotidase: surE.
  Thymidine <=> Thymine. Thymidine + Orthophosphate <=> Thymine + 2-Deoxy-D-ribose 1-phosphate (R01570, EC 2.4.2.4). Catalysed by thymidine phosphorylase: pdp (Pan181_11340).
  dTTP => dTMP. dTTP + H2O <=> dTMP + Diphosphate (R11323, EC 3.6.1.-). Catalysed by nucleoside triphosphate pyrophosphatase: yhdE (Pan181_26920).
  Adenosine <=> Adenine. Adenosine + Orthophosphate <=> Adenine + alpha-D-Ribose 1-phosphate (R01561, EC 2.4.2.1). Catalysed by purine-nucleoside phosphorylase: punA_1, punA_2.
  Xanthine => Xanthosine 5'-phosphate. Xanthosine 5'-phosphate + Diphosphate <=> Xanthine + 5-Phospho-alpha-D-ribose 1-diphosphate (R02142, EC 2.4.2.8). Catalysed by hypoxanthine phosphoribosyltransferase: hpt.
  Xanthosine 5'-phosphate => Xanthosine. Xanthosine 5'-phosphate + H2O <=> Xanthosine + Orthophosphate (R02719, EC 3.1.3.5). Catalysed by 5'-nucleotidase: yutF; 5'/3'-nucleotidase: surE.
  Xanthosine <=> Xanthine. Xanthosine + Orthophosphate <=> Xanthine + alpha-D-Ribose 1-phosphate (R02297, EC 2.4.2.1). Catalysed by purine-nucleoside phosphorylase: punA_1, punA_2.
  UTP => UMP. UTP + H2O <=> UMP + Diphosphate (R00662, EC 3.6.1.-). Catalysed by nucleoside triphosphate pyrophosphatase: yhdE.
  CTP => CMP. CTP + H2O <=> CMP + Diphosphate (R00515, EC 3.6.1.-). Catalysed by nucleoside triphosphate pyrophosphatase: yhdE.
  dIDP <=> dITP. ATP + dIDP <=> ADP + dITP (R03530, EC 2.7.4.6). Catalysed by nucleoside-diphosphate kinase: ndk.
  2'-Deoxyinosine 5'-phosphate => Deoxyinosine. 2'-Deoxyinosine 5'-phosphate + H2O <=> Deoxyinosine + Orthophosphate (R12958, EC 3.1.3.5). Catalysed by 5'-nucleotidase: yutF; 5'/3'-nucleotidase: surE.
  Deoxyinosine <=> Hypoxanthine. Deoxyinosine + Orthophosphate <=> Hypoxanthine + 2-Deoxy-D-ribose 1-phosphate (R02748, EC 2.4.2.1). Catalysed by purine-nucleoside phosphorylase: punA_1, punA_2.
  IDP <=> ITP. ATP + IDP <=> ADP + ITP (R00722, EC 2.7.4.6). Catalysed by nucleoside-diphosphate kinase: ndk.
  dAMP <=> dADP. ATP + dAMP <=> ADP + dADP (R01547, EC 2.7.4.3). Catalysed by adenylate kinase: adk.
  dAMP => Deoxyadenosine. dAMP + H2O <=> Deoxyadenosine + Orthophosphate (R02088, EC 3.1.3.5). Catalysed by 5'-nucleotidase: yutF; 5'/3'-nucleotidase: surE.
  Deoxyadenosine <=> Adenine. Deoxyadenosine + Orthophosphate <=> Adenine + 2-Deoxy-D-ribose 1-phosphate (R02557, EC 2.4.2.1). Catalysed by purine-nucleoside phosphorylase: punA_1, punA_2.

[Modules complete in this genome]
  Adenine ribonucleotide biosynthesis, IMP => ADP,ATP (M00049)
  Guanine ribonucleotide biosynthesis, IMP => GDP,GTP (M00050)
  Pyrimidine ribonucleotide biosynthesis, UMP => UDP/UTP,CDP/CTP (M00052)
